iFC579_modified_cobra (zoey-rw/soil_microbe_GEMs), a genome-scale metabolic model of an organism or community that the file does not name: subsystems with one or two reactions
The model file names no subsystems; reactions are grouped by the subsystem or pathway that their identifiers have in BiGG, VMH, KEGG or MetaCyc, so a group may be only a fragment of its pathway.

1. Hexosaminidase, EC 3.2.1.52
   H2O-H2O + Chitobiose → 2 N-Acetyl-D-glucosamine  (cytosol)
Subsystem: Amino sugar and nucleotide sugar metabolism

1. Creatinine amidohydrolase, EC 3.5.2.10
   H2O-H2O + Creatinine ⇌ Creatine  (cytosol)
Subsystem: Arginine and proline metabolism

1. (R)-2-Methylmalate hydro-lyase, EC 4.2.1.35
   D-Citramalate ⇌ H2O-H2O + Citraconate  (cytosol)
2. rxn02751
   H2O-H2O + Citraconate ⇌ D-erythro-3-Methylmalate  (cytosol)
Subsystem: Valine, leucine and isoleucine biosynthesis

1. 5-Methylthio-5-deoxy-D-ribose-1-phosphate ketol-isomerase, EC 5.3.1.23
   methylthioribose-1-phosphate ⇌ methylthioribulose-1-phosphate  (cytosol)
2. S-Methyl-5-thio-D-ribulose-1-phosphate hydro-lyase, EC 4.2.1.109
   methylthioribulose-1-phosphate → H2O-H2O + 2,3-diketo5-methylthio-1-phosphopentane  (cytosol)
Subsystem: Cysteine and methionine metabolism

1. 3hydroxyacyl-acp dehydratase (c18:0), EC 4.2.1.-
   3-Hydroxystearoyl-[acp] ⇌ H2O-H2O + (2E)-Octadecenoyl-[acp]  (cytosol)
Subsystem: Fatty acid biosynthesis

1. O-succinylbenzoate-CoA synthase, EC 4.2.1.113
   SHCHC → H2O-H2O + Succinylbenzoate  (cytosol)
Subsystem: Ubiquinone and other terpenoid-quinone biosynthesis